One subsystem of Lactobacillus brevis strain CRL 2013 (Tjmoutinho/Lactobacillus), a genome-scale metabolic model of Levilactobacillus brevis: 4 reactions and 3 genes.
The model file names no subsystems; reactions are grouped by the subsystem or pathway that their identifiers have in BiGG, VMH, KEGG or MetaCyc, so a group may be only a fragment of its pathway.

- H2O + H+ + Cyromazine <-> NH3 + N-Cyclopropylammeline in the cytosol. rxn04779 (EC 3.5.4.-), encoded by 1580__SBML_DOTtSBML_DOT__peg_._1873.
- H2O + H+ + N-Cyclopropylammeline <-> NH3 + N-Cyclopropylammelide in the cytosol. rxn04780 (EC 3.5.4.-), encoded by 1580__SBML_DOTtSBML_DOT__peg_._1873.
- H2O + H+ + N-Cyclopropylammelide <-> Cyanuric acid + Cyclopropylamine in the cytosol. rxn04781 (EC 3.5.4.-), encoded by 1580__SBML_DOTtSBML_DOT__peg_._1873.
- H2O + Biuret <-> NH3 + Allophanate in the cytosol. biuret amidohydrolase (EC 3.5.1.84), encoded by 1580__SBML_DOTtSBML_DOT__peg_._1888 or 1580__SBML_DOTtSBML_DOT__peg_._488.

Subsystem: Atrazine degradation